One subsystem of Lactobacillus paracasei strain KL1 (Tjmoutinho/Lactobacillus), a genome-scale metabolic model of Lacticaseibacillus paracasei: 3 reactions and 5 genes.
The model file names no subsystems; reactions are grouped by the subsystem or pathway that their identifiers have in BiGG, VMH, KEGG or MetaCyc, so a group may be only a fragment of its pathway.

reaction | equation | compartment | EC | gene rule | PMID
glycerol:NAD+ 2-oxidoreductase | NAD + Glycerol ⇌ NADH + H+ + Glycerone | cytosol | 1.1.1.6 | 1597_._28_._peg_._2467 or 1597_._28_._peg_._2467 | -
ATP:glycerol 3-phosphotransferase | ATP + Glycerol ⇌ ADP + H+ + Glycerol-3-phosphate | cytosol | 2.7.1.30 | 1597_._28_._peg_._1808 or 1597_._28_._peg_._2715 | -
Glycerol:NAD+ oxidoreductase | NAD + Glycerol ⇌ NADH + H+ + D-Glyceraldehyde | cytosol | 1.1.1.-, 1.1.1.1, 1.1.1.21 | 1597_._28_._peg_._1680 or 1597_._28_._peg_._195 | -

Genes: 1597_._28_._peg_._2467, 1597_._28_._peg_._1808, 1597_._28_._peg_._2715, 1597_._28_._peg_._1680, 1597_._28_._peg_._195

Subsystem: Glycerolipid metabolism